Pathway: Styrene degradation - Flavobacterium sp. CFS9
KEGG pathway flq00643
Organism: Flavobacterium sp. CFS9 (Prokaryotes > Bacteria > Bacteroidota > Flavobacterium)
The steps and any description are KEGG's general ones. This genome's genes are matched to them by orthology.
Only part of this genome's gene assignments is listed here.
Class: Metabolism > Xenobiotics biodegradation and metabolism

Reactions:
4-Fumarylacetoacetate => Fumarate + Acetoacetate. Acetoacetate + Fumarate <=> 4-Fumarylacetoacetate + H2O (R01364, EC 3.7.1.2). Catalysed by fumarylacetoacetase: fahA (CFS9_33550).
